One subsystem of SRR9205690.asm1 (Gibbons-Lab/2021_microbiome_course_data), a genome-scale metabolic model of an organism or community that the file does not name: 5 reactions and 5 genes.
The model file names no subsystems; reactions are grouped by the subsystem or pathway that their identifiers have in BiGG, VMH, KEGG or MetaCyc, so a group may be only a fragment of its pathway.

1. Fatty acid  CoA ligase  hexadecanoate, EC 6.2.1.3
   ATP + Coenzyme A + Hexadecanoate (n-C16:0) → AMP + Palmitoyl-CoA (n-C16:0CoA) + Diphosphate  (cytosol)
   Genes: k141_25_28 or k141_35_173 or k141_52_32 or k141_62_121 or k141_68_73

2. Fatty acid  CoA ligase  hexadecenoate
   ATP + Coenzyme A + Hexadecenoate (n-C16:1) → AMP + Hexadecenoyl-CoA (n-C16:1CoA) + Diphosphate  (cytosol)
   Genes: k141_25_28 or k141_35_173 or k141_52_32 or k141_62_121 or k141_68_73

3. Fatty acid  CoA ligase  octadecanoate, EC 6.2.1.3
   ATP + Coenzyme A + Octadecanoate (n-C18:0) → AMP + Diphosphate + Stearoyl-CoA (n-C18:0CoA)  (cytosol)
   Genes: k141_25_28 or k141_52_32 or k141_62_121 or k141_68_73

4. Fatty acid  CoA ligase  octadecenoate
   ATP + Coenzyme A + Octadecenoate (n-C18:1) → AMP + Octadecenoyl-CoA (n-C18:1CoA) + Diphosphate  (cytosol)
   Genes: k141_25_28 or k141_35_173 or k141_52_32 or k141_62_121 or k141_68_73

5. Fatty-acid--CoA ligase (octanoate), EC 6.2.1.3
   ATP + Coenzyme A + Octanoate (n-C8:0) → AMP + Octanoyl-CoA (n-C8:0CoA) + Diphosphate  (cytosol)
   Genes: k141_25_28 or k141_62_121 or k141_68_73

Subsystem: Fatty acid activation